SRR9220158.asm1 (Gibbons-Lab/2021_microbiome_course_data): Cysteine Metabolism
Organism: an organism or community that the file does not name
20 reactions and 38 genes.
The model file names no subsystems; reactions are grouped by the subsystem or pathway that their identifiers have in BiGG, VMH, KEGG or MetaCyc, so a group may be only a fragment of its pathway.

1. 3-sulfino-alanine transaminase (irreversible), EC 2.6.1.1
   3-Sulfino-L-alanine + 2-Oxoglutarate + H+ <=> 3-Sulfinopyruvate + L-Glutamate  (cytosol)
   Genes: k141_181_48 or k141_196_20 or k141_219_130

2. Alanyl aminopeptidase (cys-gly), EC 3.4.11.1, 3.4.11.2, 3.4.11.23, 3.4.13.-, 3.4.13.18
   Cys Gly + H2O => L-Cysteine + Glycine  (cytosol)
   Genes: k141_101_14 or k141_147_48 or k141_219_134 or k141_53_73 or k141_5_75 or k141_5_82 or (k141_101_14 and k141_78_35)

3. Cysteine Desulfhydrase, EC 4.4.1.1, 4.4.1.28, 4.4.1.8
   L-Cysteine + H2O => Hydrogen sulfide + Ammonium + Pyruvate  (cytosol)
   Genes: k141_137_3 or k141_208_11 or k141_208_304 or k141_64_43 or k141_71_108

4. Cysteine synthase, EC 2.5.1.47, 2.5.1.65
   O-Acetyl-L-serine + Hydrogen sulfide => Acetate + L-Cysteine + H+  (cytosol)
   Genes: k141_147_23 or k141_147_29

5. Cysteine desulfurase
   L-Cysteine <=> L-Alanine + Sulfur  (cytosol)
   Genes: k141_5_82

6. Cysteine transaminase, EC 2.6.1.1, 2.6.1.3
   2-Oxoglutarate + L-Cysteine => L-Glutamate + Mercaptopyruvate  (cytosol)
   Genes: k141_147_129 or k141_181_48 or k141_196_20 or k141_219_130 or k141_65_188

7. 3-mercaptopyruvate sulfurtransferase, EC 2.8.1.2
   Hydrogen cyanide + Mercaptopyruvate => H+ + Pyruvate + Thiocyanate  (cytosol)
   Genes: k141_208_146 or k141_5_73

8. Cysteine synthase, EC 2.5.1.47, 2.5.1.65
   O-Acetyl-L-serine + Hydrogen sulfide => Acetate + L-Cysteine + H+  (cytosol)
   Genes: k141_147_29

9. ASPA2
   3-Sulfino-L-alanine + 2-Oxoglutarate + H+ => 3-Sulfinopyruvate + L-Glutamate  (cytosol)
   Genes: k141_65_188

10. D-cysteine desulfhydrase, EC 4.4.1.15
   D-Cysteine + H2O => Hydrogen sulfide + Ammonium + Pyruvate  (cytosol)
   Genes: k141_208_304

11. Sulfate adenyltransferase, EC 2.7.7.4
   ATP + GTP + H2O + Sulfate => Adenosine 5'-phosphosulfate + GDP + Phosphate + Diphosphate  (cytosol)
   Genes: k141_114_247 and k141_114_248

12. Adenylyl-sulfate kinase, EC 2.7.1.25
   Adenosine 5'-phosphosulfate + ATP => ADP + H+ + 3'-Phosphoadenylyl sulfate  (cytosol)
   Genes: k141_114_248 or k141_114_249 or (k141_114_247 and k141_114_248)

13. Phosphoadenylyl-sulfate reductase (thioredoxin), EC 1.8.4.8
   3'-Phosphoadenylyl sulfate + Reduced thioredoxin => 2 H+ + Adenosine 3',5'-bisphosphate + Sulfite + Oxidized thioredoxin  (cytosol)
   Genes: k141_114_236 or k141_123_65 or k141_210_14 or k141_22_6 or k141_65_186 or (k141_114_236 and k141_123_65) or (k141_114_236 and k141_22_6)

14. 3',5'-bisphosphate nucleotidase, EC 3.1.3.7, 3.1.3.97
   H2O + Adenosine 3',5'-bisphosphate => AMP + Phosphate  (cytosol)
   Genes: k141_101_54 or k141_114_255

15. Sulfite reductase (NADPH2), EC 1.8.1.2
   5 H+ + 3 NADPH + Sulfite => 3 H2O + Hydrogen sulfide + 3 NADP+  (cytosol)
   Genes: k141_114_234 or k141_114_235 or (k141_114_234 and k141_114_235)

16. Phosphoadenylyl-sulfate reductase (glutaredoxin), EC 1.8.4.8
   Glutaredoxin (reduced) + 3'-Phosphoadenylyl sulfate => Glutaredoxin (oxidized) + 2 H+ + Adenosine 3',5'-bisphosphate + Sulfite  (cytosol)
   Genes: k141_114_236 or k141_120_44 or k141_208_44 or k141_219_50 or (k141_114_236 and k141_120_44) or (k141_114_236 and k141_191_22) or (k141_114_236 and k141_208_44) or (k141_114_236 and k141_219_50)

17. Serine O-acetyltransferase, EC 2.3.1.30
   Acetyl-CoA + L-Serine <=> O-Acetyl-L-serine + CoA  (cytosol)
   Genes: k141_120_47

18. Cysteine synthase  Thiosulfate, EC 2.5.1.47, 2.5.1.49, 4.2.99.8
   O-Acetyl-L-serine + Reduced thioredoxin + Thiosulfate => Acetate + L-Cysteine + H+ + Sulfite + Oxidized thioredoxin  (cytosol)
   Genes: k141_147_23 or k141_147_29

19. O-acetyl-L-serine sulfhydrylase, EC 2.5.1.47
   O-Acetyl-L-serine + Thiosulfate => Acetate + S-Sulfo-L-cysteine  (cytosol)
   Genes: k141_147_23 or k141_147_29 or k141_71_108

20. S-sulfo-L-cysteine sulfite lyase
   2 Reduced glutathione + S-Sulfo-L-cysteine => L-Cysteine + Oxidized glutathione + H+ + Sulfite  (cytosol)

Genes: k141_181_48, k141_196_20, k141_219_130, k141_114_248, k141_114_249, k141_114_247, k141_147_23, k141_147_29, k141_101_14, k141_147_48, k141_219_134, k141_53_73, k141_5_75, k141_5_82, k141_78_35, k141_65_188, k141_101_54, k141_114_255, k141_208_304, k141_137_3, k141_208_11, k141_64_43, k141_71_108, k141_147_129, k141_208_146, k141_5_73, k141_114_236, k141_123_65, k141_210_14, k141_22_6, k141_65_186, k141_120_44, k141_208_44, k141_219_50, k141_191_22, k141_120_47, k141_114_234, k141_114_235